Amino sugar and nucleotide sugar metabolism in Lactobacillus gasseri
Subsystem of Lactobacillus gasseri strain AL5 (Tjmoutinho/Lactobacillus), a genome-scale metabolic model of Lactobacillus gasseri. It holds 14 reactions and 15 genes.
The model file names no subsystems; reactions are grouped by the subsystem or pathway that their identifiers have in BiGG, VMH, KEGG or MetaCyc, so a group may be only a fragment of its pathway.

reaction | equation | compartment | EC | gene rule | PMID
CDP-3,6-dideoxy-D-glucose 2-epimerase | CDPparatose ⇌ CDPtyvelose | cytosol | 5.1.3.10 | 1596__SBML_DOT2SBML_DOT__peg_._744 | -
N-Acetyl-D-glucosamine-6-phosphate amidohydrolase | H2O + N-Acetyl-D-glucosamine 6-phosphate ⇌ Acetate + D-Glucosamine phosphate | cytosol | 3.5.1.25 | 1596__SBML_DOT2SBML_DOT__peg_._237 | -
D-glucosamine-6-phosphate aminohydrolase (ketol isomerizing) | H2O + D-Glucosamine phosphate → NH3 + D-fructose-6-phosphate | cytosol | 3.5.99.6 | 1596__SBML_DOT2SBML_DOT__peg_._78 | -
D-Glucosamine 1-phosphate 1,6-phosphomutase | D-Glucosamine1-phosphate ⇌ D-Glucosamine phosphate | cytosol | 5.4.2.10 | 1596__SBML_DOT2SBML_DOT__peg_._1450 | -
N-Acetyl-D-glucosamine 6-phosphate 2-epimerase | N-Acetyl-D-glucosamine 6-phosphate ⇌ N-Acetylmannosamine 6-phosphate | cytosol | 5.1.3.9 | 1596__SBML_DOT2SBML_DOT__peg_._1740 | -
ATP:N-acyl-D-mannosamine 6-phosphotransferase | ATP + N-Acetyl-D-mannosamine ⇌ ADP + H+ + N-Acetylmannosamine 6-phosphate | cytosol | 2.7.1.60 | 1596__SBML_DOT2SBML_DOT__peg_._322 | -
UDP-N-acetylmuramate:NADP+ oxidoreductase | NADP + UDP-MurNAc ⇌ NADPH + H+ + UDP-N-acetylglucosamine enolpyruvate | cytosol | 1.1.1.158, 1.3.1.98 | 1596__SBML_DOT2SBML_DOT__peg_._1457 | -
Phosphoenolpyruvate:UDP-N-acetyl-D-glucosamine 1-carboxyvinyl-transferase | UDP-N-acetylglucosamine + Phosphoenolpyruvate ⇌ Phosphate + UDP-N-acetylglucosamine enolpyruvate | cytosol | 2.5.1.7 | 1596__SBML_DOT2SBML_DOT__peg_._351 | -
Acetyl-CoA:D-glucosamine-1-phosphate N-acetyltransferase | Acetyl-CoA + D-Glucosamine1-phosphate → CoA + H+ + N-Acetyl-D-glucosamine1-phosphate | cytosol | 2.3.1.157 | 1596__SBML_DOT2SBML_DOT__peg_._335 and 1596__SBML_DOT2SBML_DOT__peg_._335 | -
UTP:N-acetyl-alpha-D-glucosamine-1-phosphate uridylyltransferase | UTP + N-Acetyl-D-glucosamine1-phosphate ⇌ PPi + UDP-N-acetylglucosamine | cytosol | 2.7.7.23 | 1596__SBML_DOT2SBML_DOT__peg_._335 and 1596__SBML_DOT2SBML_DOT__peg_._335 | -
UDP-N-acetyl-D-glucosamine 2-epimerase | H2O + UDP-N-acetylglucosamine → UDP + N-Acetyl-D-mannosamine | cytosol | 3.2.1.183, 5.1.3.14 | 1596__SBML_DOT2SBML_DOT__peg_._744 | -
UDP-N-acetyl-D-glucosamine 4-epimerase | UDP-N-acetylglucosamine ⇌ UDP-N-acetyl-D-galactosamine | cytosol | 5.1.3.2, 5.1.3.7 | 1596__SBML_DOT2SBML_DOT__peg_._1488 or 1596__SBML_DOT2SBML_DOT__peg_._1489 or 1596__SBML_DOT2SBML_DOT__peg_._1705 or 1596__SBML_DOT2SBML_DOT__peg_._1706 or 1596__SBML_DOT2SBML_DOT__peg_._1707 | -
UDP-N-acetyl-D-glucosamine 2-epimerase | UDP-N-acetylglucosamine ⇌ UDP-N-acetyl-D-mannosamine | cytosol | 5.1.3.14 | 1596__SBML_DOT2SBML_DOT__peg_._744 | -
ATP:D-galacturonate 1-phosphotransferase | ATP + D-Galacturonate ⇌ ADP + H+ + D-Galacturonate 1-phosphate | cytosol | 2.7.1.44 | 1596__SBML_DOT2SBML_DOT__peg_._696 | -

Genes: 1596__SBML_DOT2SBML_DOT__peg_._744, 1596__SBML_DOT2SBML_DOT__peg_._1488, 1596__SBML_DOT2SBML_DOT__peg_._1489, 1596__SBML_DOT2SBML_DOT__peg_._1705, 1596__SBML_DOT2SBML_DOT__peg_._1706, 1596__SBML_DOT2SBML_DOT__peg_._1707, 1596__SBML_DOT2SBML_DOT__peg_._237, 1596__SBML_DOT2SBML_DOT__peg_._322, 1596__SBML_DOT2SBML_DOT__peg_._78, 1596__SBML_DOT2SBML_DOT__peg_._1740, 1596__SBML_DOT2SBML_DOT__peg_._1457, 1596__SBML_DOT2SBML_DOT__peg_._351, 1596__SBML_DOT2SBML_DOT__peg_._335, 1596__SBML_DOT2SBML_DOT__peg_._696, 1596__SBML_DOT2SBML_DOT__peg_._1450